Pyruvate metabolism in Porphyromonas somerae DSM 23386
Subsystem of EMBL GEMs Porphyromonas somerae DSM 23386, a genome-scale metabolic model of Porphyromonas somerae DSM 23386. It holds 8 reactions and 7 genes.
The model file names no subsystems; reactions are grouped by the subsystem or pathway that their identifiers have in BiGG, VMH, KEGG or MetaCyc, so a group may be only a fragment of its pathway.

1. Acetate kinase (ACKr), EC 2.7.2.15
   Acetate + ATP <=> Acetyl phosphate + ADP  (cytosol)
   Genes: WP_018028717.1

2. Phosphotransacetylase (PTAr), EC 2.3.1.8
   Acetyl-CoA + Phosphate <=> Acetyl phosphate + CoA  (cytosol)
   Genes: pta

3. Aldose reductase (acetol) (ALR3)
   Acetol + H+ + NADPH => (S)-Propane-1,2-diol + NADP+  (cytosol)
   Genes: MWL85_RS06515

4. Oxaloacetate decarboxylase (OAADC), EC 4.1.1.3
   H+ + Oxaloacetate => CO2 + Pyruvate  (cytosol)
   Genes: WP_018029010.1

5. Acetaldehyde dehydrogenase (acetylating) (ACALD), EC 1.2.1.10
   Acetaldehyde + CoA + NAD+ <=> Acetyl-CoA + H+ + NADH  (cytosol)
   Genes: WP_018027588.1 or WP_018027733.1

6. Acetaldehyde dehydrogenase (ADHEr)
   Acetyl-CoA + 2 H+ + 2 NADH => CoA + Ethanol + 2 NAD+  (cytosol)
   Genes: WP_018027588.1

7. Alcohol dehydrogenase (ethanol) (ALCD2x), EC 1.1.1.71
   Ethanol + NAD+ <=> Acetaldehyde + H+ + NADH  (cytosol)
   Genes: MWL85_RS06515 or WP_018027588.1 or kdd

8. Alcohol dehydrogenase  reverse rxn  acetaldehyde   ethanol (ALCD2ir), EC 1.1.1.71
   Acetaldehyde + H+ + NADH => Ethanol + NAD+  (cytosol)
   Genes: MWL85_RS06515 or WP_018027588.1